Keratan sulfate degradation in Homo sapiens
Subsystem of Homo sapiens (cnapy-org/metabolic-pathway-maps), a genome-scale metabolic model of Homo sapiens. It holds 75 reactions and 11 genes.

- H2O + Ksi e -> L-Fucose + Ksi deg1 e in the extracellular space. Alpha-fucosidase, extracellular, encoded by FUCA2.
- H2O + Ksi e -> L-Fucose + Ksi deg1 e in the lysosome. Alpha-fucosidase, lysosomal, encoded by FUCA1.
- H2O + Ksi deg1 e -> Asn X Ser FSLASH Thr l + Ksi deg2 l in the lysosome. Glycosylasparaginase, lysosomal, encoded by AGA.
- H2O + Ksi deg2 l -> N-Acetyl-D-glucosamine + Ksi deg3 l in the lysosome. Endo-beta-N-acetylglucosaminidase, lysosomal, no gene assigned.
- H2O + Ksi deg3 l -> N-Acetylneuraminate + Ksi deg4 l in the lysosome. Sialidase, lysosomal, encoded by GALNS and CTSA and GLB1 and NEU1.
- H2O + Ksi deg4 l <-> H+ + Ksi deg5 l + Sulfate in the lysosome. Galactose-6-sulfate sulfatase, lysosomal, encoded by GALNS and CTSA and GLB1 and NEU1.
- 2 H2O + Ksi deg5 l -> 2 D-Galactose + Ksi deg6 l in the lysosome. Beta-galactosidase, lysosomal, encoded by (GALNS and CTSA and GLB1 and NEU1) or (CTSA and GLB1).
- 3 H2O + Ksi deg6 l -> 2 N-Acetyl-D-glucosamine + H+ + Ksi deg8 l + Sulfate in the lysosome. Beta-N-acetylhexosaminidase A, lysosomal, encoded by (HEXA and HEXB) or HEXA.
- H2O + Ksi deg8 l -> D-Galactose + Ksi deg9 l in the lysosome. Beta-galactosidase, lysosomal, encoded by (GALNS and CTSA and GLB1 and NEU1) or (CTSA and GLB1).
- 2 H2O + Ksi deg9 l -> N-Acetyl-D-glucosamine + H+ + Ksi deg11 l + Sulfate in the lysosome. Beta-N-acetylhexosaminidase A, lysosomal, encoded by HEXA or (HEXA and HEXB).
- H2O + Ksi deg11 l -> D-Galactose + Ksi deg12 l in the lysosome. Beta-galactosidase, lysosomal, encoded by (GALNS and CTSA and GLB1 and NEU1) or (CTSA and GLB1).
- 2 H2O + Ksi deg12 l -> N-Acetyl-D-glucosamine + H+ + Ksi deg14 l + Sulfate in the lysosome. Beta-N-acetylhexosaminidase A, lysosomal, encoded by (HEXA and HEXB) or HEXA.
- H2O + Ksi deg14 l -> D-Galactose + Ksi deg15 l in the lysosome. Beta-galactosidase, lysosomal, encoded by (GALNS and CTSA and GLB1 and NEU1) or (CTSA and GLB1).
- 2 H2O + Ksi deg15 l -> N-Acetyl-D-glucosamine + H+ + Ksi deg17 l + Sulfate in the lysosome. Beta-N-acetylhexosaminidase A, lysosomal, encoded by (HEXA and HEXB) or HEXA.
- H2O + Ksi deg17 l -> D-Galactose + Ksi deg18 l in the lysosome. Beta-galactosidase, lysosomal, encoded by (GALNS and CTSA and GLB1 and NEU1) or (CTSA and GLB1).
- 2 H2O + Ksi deg18 l -> N-Acetyl-D-glucosamine + H+ + Ksi deg20 l + Sulfate in the lysosome. Beta-N-acetylhexosaminidase A, lysosomal, encoded by (HEXA and HEXB) or HEXA.
- H2O + Ksi deg20 l -> D-Galactose + Ksi deg21 l in the lysosome. Beta-galactosidase, lysosomal, encoded by (GALNS and CTSA and GLB1 and NEU1) or (CTSA and GLB1).
- 2 H2O + Ksi deg21 l -> N-Acetyl-D-glucosamine + H+ + Ksi deg23 l + Sulfate in the lysosome. Beta-N-acetylhexosaminidase A, lysosomal, encoded by (HEXA and HEXB) or HEXA.
- H2O + Ksi deg23 l -> D-Galactose + Ksi deg24 l in the lysosome. Beta-galactosidase, lysosomal, encoded by (GALNS and CTSA and GLB1 and NEU1) or (CTSA and GLB1).
- 2 H2O + Ksi deg24 l -> N-Acetyl-D-glucosamine + H+ + Ksi deg26 l + Sulfate in the lysosome. Beta-N-acetylhexosaminidase A, lysosomal, encoded by (HEXA and HEXB) or HEXA.
- H2O + Ksi deg26 l -> D-Galactose + Ksi deg27 l in the lysosome. Beta-galactosidase, lysosomal, encoded by (GALNS and CTSA and GLB1 and NEU1) or (CTSA and GLB1).
- 2 H2O + Ksi deg27 l -> N-Acetyl-D-glucosamine + H+ + Ksi deg29 l + Sulfate in the lysosome. Beta-N-acetylhexosaminidase A, lysosomal, encoded by (HEXA and HEXB) or HEXA.
- H2O + Ksi deg29 l -> D-Galactose + Ksi deg30 l in the lysosome. Beta-galactosidase, lysosomal, encoded by (GALNS and CTSA and GLB1 and NEU1) or (CTSA and GLB1).
- 2 H2O + Ksi deg30 l -> N-Acetyl-D-glucosamine + H+ + Ksi deg32 l + Sulfate in the lysosome. Beta-N-acetylhexosaminidase A, lysosomal, encoded by (HEXA and HEXB) or HEXA.
- H2O + Ksi deg32 l -> D-Galactose + Ksi deg33 l in the lysosome. Beta-galactosidase, lysosomal, encoded by (GALNS and CTSA and GLB1 and NEU1) or (CTSA and GLB1).
- 2 H2O + Ksi deg33 l -> N-Acetyl-D-glucosamine + H+ + Ksi deg35 l + Sulfate in the lysosome. Beta-N-acetylhexosaminidase A, lysosomal, encoded by (HEXA and HEXB) or HEXA.
- H2O + Ksi deg35 l -> D-Galactose + Ksi deg36 l in the lysosome. Beta-galactosidase, lysosomal, encoded by (GALNS and CTSA and GLB1 and NEU1) or (CTSA and GLB1).
- 2 H2O + Ksi deg36 l -> N-Acetyl-D-glucosamine + H+ + Ksi deg38 l + Sulfate in the lysosome. Beta-N-acetylhexosaminidase A, lysosomal, encoded by (HEXA and HEXB) or HEXA.
- H2O + Ksi deg38 l -> D-Galactose + Ksi deg39 l in the lysosome. Beta-galactosidase, lysosomal, encoded by (GALNS and CTSA and GLB1 and NEU1) or (CTSA and GLB1).
- H2O + Ksi deg39 l -> N-Acetyl-D-glucosamine + Ksi deg40 l in the lysosome. Beta-N-acetylhexosaminidase, lysosomal, encoded by HEXA or HEXB or (HEXA and HEXB).
- H2O + Ksi deg40 l -> D-Galactose + Ksi deg41 l in the lysosome. Beta-galactosidase, lysosomal, encoded by (GALNS and CTSA and GLB1 and NEU1) or (CTSA and GLB1).
- H2O + Ksi deg41 l -> N-Acetyl-D-glucosamine + M2mn c in the lysosome. Beta-N-acetylhexosaminidase, lysosomal, encoded by (HEXA and HEXB) or HEXB or HEXA.
- H2O + Ksi deg6 l <-> H+ + Ksi deg7 l + Sulfate in the lysosome. N-acetylglucosamine-6-sulfatase, lysosomal, encoded by GNS.
- 2 H2O + Ksi deg7 l -> 2 N-Acetyl-D-glucosamine + Ksi deg8 l in the lysosome. Beta-N-acetylhexosaminidase, lysosomal, encoded by HEXA or HEXB or (HEXA and HEXB).
- H2O + Ksi deg9 l <-> H+ + Ksi deg10 l + Sulfate in the lysosome. N-acetylglucosamine-6-sulfatase, lysosomal, encoded by GNS.
- H2O + Ksi deg10 l -> N-Acetyl-D-glucosamine + Ksi deg11 l in the lysosome. Beta-N-acetylhexosaminidase, lysosomal, encoded by (HEXA and HEXB) or HEXA or HEXB.
- H2O + Ksi deg12 l <-> H+ + Ksi deg13 l + Sulfate in the lysosome. N-acetylglucosamine-6-sulfatase, lysosomal, encoded by GNS.
- H2O + Ksi deg13 l -> N-Acetyl-D-glucosamine + Ksi deg14 l in the lysosome. Beta-N-acetylhexosaminidase, lysosomal, encoded by HEXA or HEXB or (HEXA and HEXB).
- H2O + Ksi deg15 l <-> H+ + Ksi deg16 l + Sulfate in the lysosome. N-acetylglucosamine-6-sulfatase, lysosomal, encoded by GNS.
- H2O + Ksi deg16 l -> N-Acetyl-D-glucosamine + Ksi deg17 l in the lysosome. Beta-N-acetylhexosaminidase, lysosomal, encoded by HEXA or HEXB or (HEXA and HEXB).
- H2O + Ksi deg18 l <-> H+ + Ksi deg19 l + Sulfate in the lysosome. N-acetylglucosamine-6-sulfatase, lysosomal, encoded by GNS.
- H2O + Ksi deg19 l -> N-Acetyl-D-glucosamine + Ksi deg20 l in the lysosome. Beta-N-acetylhexosaminidase, lysosomal, encoded by HEXB or (HEXA and HEXB) or HEXA.
- H2O + Ksi deg21 l <-> H+ + Ksi deg22 l + Sulfate in the lysosome. N-acetylglucosamine-6-sulfatase, lysosomal, encoded by GNS.
- H2O + Ksi deg22 l -> N-Acetyl-D-glucosamine + Ksi deg23 l in the lysosome. Beta-N-acetylhexosaminidase, lysosomal, encoded by HEXB or (HEXA and HEXB) or HEXA.
- H2O + Ksi deg24 l <-> H+ + Ksi deg25 l + Sulfate in the lysosome. N-acetylglucosamine-6-sulfatase, lysosomal, encoded by GNS.
- H2O + Ksi deg25 l -> N-Acetyl-D-glucosamine + Ksi deg26 l in the lysosome. Beta-N-acetylhexosaminidase, lysosomal, encoded by HEXB or (HEXA and HEXB) or HEXA.
- H2O + Ksi deg27 l <-> H+ + Ksi deg28 l + Sulfate in the lysosome. N-acetylglucosamine-6-sulfatase, lysosomal, encoded by GNS.
- H2O + Ksi deg28 l -> N-Acetyl-D-glucosamine + Ksi deg29 l in the lysosome. Beta-N-acetylhexosaminidase, lysosomal, encoded by HEXA or HEXB or (HEXA and HEXB).
- H2O + Ksi deg30 l <-> H+ + Ksi deg31 l + Sulfate in the lysosome. N-acetylglucosamine-6-sulfatase, lysosomal, encoded by GNS.
- H2O + Ksi deg31 l -> N-Acetyl-D-glucosamine + Ksi deg32 l in the lysosome. Beta-N-acetylhexosaminidase, lysosomal, encoded by (HEXA and HEXB) or HEXA or HEXB.
- H2O + Ksi deg33 l <-> H+ + Ksi deg34 l + Sulfate in the lysosome. N-acetylglucosamine-6-sulfatase, lysosomal, encoded by GNS.
- H2O + Ksi deg34 l -> N-Acetyl-D-glucosamine + Ksi deg35 l in the lysosome. Beta-N-acetylhexosaminidase, lysosomal, encoded by (HEXA and HEXB) or HEXB or HEXA.
- H2O + Ksi deg36 l <-> H+ + Ksi deg37 l + Sulfate in the lysosome. N-acetylglucosamine-6-sulfatase, lysosomal, encoded by GNS.
- H2O + Ksi deg37 l -> N-Acetyl-D-glucosamine + Ksi deg38 l in the lysosome. Beta-N-acetylhexosaminidase, lysosomal, encoded by HEXB or (HEXA and HEXB) or HEXA.
- H2O + Ksii core2 deg1 l <-> H+ + Ksii core2 deg2 l + Sulfate in the lysosome. Galactose-6-sulfate sulfatase, lysosomal, encoded by GALNS and CTSA and GLB1 and NEU1.
- 2 H2O + Ksii core2 deg2 l -> 2 D-Galactose + Ksii core2 deg3 l in the lysosome. Beta-galactosidase, lysosomal, encoded by (GALNS and CTSA and GLB1 and NEU1) or (CTSA and GLB1).
- 2 H2O + Ksii core2 deg3 l -> N-Acetyl-D-glucosamine + H+ + Ksii core2 deg5 l + Sulfate in the lysosome. Beta-N-acetylhexosaminidase A, lysosomal, encoded by (HEXA and HEXB) or HEXA.
- H2O + Ksii core2 deg5 l -> D-Galactose + Ksii core2 deg6 l in the lysosome. Beta-galactosidase, lysosomal, encoded by (GALNS and CTSA and GLB1 and NEU1) or (CTSA and GLB1).
- 2 H2O + Ksii core2 deg6 l -> N-Acetyl-D-glucosamine + H+ + Ksii core2 deg8 l + Sulfate in the lysosome. Beta-N-acetylhexosaminidase A, lysosomal, encoded by (HEXA and HEXB) or HEXA.
- H2O + Ksii core2 deg8 l -> D-Galactose + Ksii core2 deg9 l in the lysosome. Beta-galactosidase, lysosomal, encoded by (GALNS and CTSA and GLB1 and NEU1) or (CTSA and GLB1).
- H2O + Ksii core2 deg9 l -> N-Acetyl-D-glucosamine + F1a g in the lysosome. Beta-N-acetylhexosaminidase, lysosomal, encoded by HEXA or (HEXA and HEXB) or HEXB.
- F1a g + H2O -> Core6 g + D-Galactose in the lysosome. Beta-galactosidase, lysosomal, encoded by (GALNS and CTSA and GLB1 and NEU1) or (CTSA and GLB1).
- Core6 g + H2O -> Tn antigen g + N-Acetyl-D-glucosamine in the lysosome. N-acetylglucosaminidase, lysosomal, no gene assigned.
- Tn antigen g + H+ + UDP -> Ser FSLASH Thr g + UDP-N-acetyl-D-galactosamine in the lysosome. N-acetylgalactosaminidase, alpha-, encoded by NAGA.
- H2O + Ksii core2 deg3 l <-> H+ + Ksii core2 deg4 l + Sulfate in the lysosome. N-acetylglucosamine-6-sulfatase, lysosomal, encoded by GNS.
- H2O + Ksii core2 deg4 l -> N-Acetyl-D-glucosamine + Ksii core2 deg5 l in the lysosome. Beta-N-acetylhexosaminidase, lysosomal, encoded by HEXA or (HEXA and HEXB) or HEXB.
- H2O + Ksii core2 deg6 l <-> H+ + Ksii core2 deg7 l + Sulfate in the lysosome. N-acetylglucosamine-6-sulfatase, lysosomal, encoded by GNS.
- H2O + Ksii core2 deg7 l -> N-Acetyl-D-glucosamine + Ksii core2 deg8 l in the lysosome. Beta-N-acetylhexosaminidase, lysosomal, encoded by HEXA or HEXB or (HEXA and HEXB).
- H2O + Ksii core4 deg1 l <-> H+ + Ksii core4 deg2 l + Sulfate in the lysosome. Galactose-6-sulfate sulfatase, lysosomal, encoded by GALNS and CTSA and GLB1 and NEU1.
- 2 H2O + Ksii core4 deg2 l -> 2 D-Galactose + Ksii core4 deg3 l in the lysosome. Beta-galactosidase, lysosomal, encoded by (GALNS and CTSA and GLB1 and NEU1) or (CTSA and GLB1).
- 3 H2O + Ksii core4 deg3 l -> 2 N-Acetyl-D-glucosamine + H+ + Ksii core2 deg5 l + Sulfate in the lysosome. Beta-N-acetylhexosaminidase A, lysosomal, encoded by (HEXA and HEXB) or HEXA.
- H2O + Ksii core4 deg3 l <-> H+ + Ksii core4 deg4 l + Sulfate in the lysosome. N-acetylglucosamine-6-sulfatase, lysosomal, encoded by GNS.
- 2 H2O + Ksii core4 deg4 l -> 2 N-Acetyl-D-glucosamine + Ksii core2 deg5 l in the lysosome. Beta-N-acetylhexosaminidase, lysosomal, encoded by HEXA or (HEXA and HEXB) or HEXB.
- H2O + Ksii core2 e -> N-Acetylneuraminate + Ksii core2 deg1 l in the lysosome. Sialidase, lysosomal, encoded by GALNS and CTSA and GLB1 and NEU1.
- H2O + Ksii core4 e -> N-Acetylneuraminate + Ksii core4 deg1 l in the lysosome. Sialidase, lysosomal, encoded by GALNS and CTSA and GLB1 and NEU1.

Genes: FUCA2, FUCA1, GALNS, CTSA, GLB1, NEU1, AGA, HEXA, HEXB, NAGA, GNS